One subsystem of Gut microbiome atlas model msp_0436, a genome-scale metabolic model of Blautia obeum (metagenomic species pangenome msp_0436): 44 reactions.
The model file names no subsystems; reactions are grouped by the subsystem or pathway that their identifiers have in BiGG, VMH, KEGG or MetaCyc, so a group may be only a fragment of its pathway.

- H2O + CMP ⇌ ribose-5-phosphate + Cytosine in the cytosol. Cytidine-5'-monophosphate phosphoribo(deoxyribo)hydrolase (EC 3.2.2.10), no gene assigned.
- H2O + CMP → Phosphate + H+ + Cytidine in the cytosol. Cytidine-5'-monophosphate phosphohydrolase (EC 3.1.3.5, 3.1.3.5), no gene assigned.
- ATP + Cytidine → ADP + CMP in the cytosol. ATP:cytidine 5'-phosphotransferase (EC 2.7.1.48), no gene assigned.
- UTP + Cytidine → UDP + CMP in the cytosol. UTP:cytidine 5'-phosphotransferase (EC 2.7.1.48), no gene assigned.
- GTP + Cytidine → GDP + CMP in the cytosol. GTP:cytidine 5'-phosphotransferase (EC 2.7.1.48), no gene assigned.
- ITP + Cytidine → CMP + IDP in the cytosol. ITP:cytidine 5'-phosphotransferase (EC 2.7.1.48), no gene assigned.
- H2O + H+ + Cytidine → NH3 + Uridine in the cytosol. Cytidine aminohydrolase (EC 3.5.4.5), no gene assigned.
- ATP + Uridine → ADP + UMP in the cytosol. ATP:uridine 5'-phosphotransferase (EC 2.7.1.48), no gene assigned.
- ATP + UMP ⇌ ADP + UDP in the cytosol. ATP:nucleoside-phosphate phosphotransferase (EC 2.7.4.4, 2.7.4.14, 2.7.4.22, 2.7.4.-), no gene assigned.
- H2O + UMP → Phosphate + H+ + Uridine in the cytosol. Uridine 5'-monophosphate phosphohydrolase (EC 3.1.3.5, 3.1.3.5), no gene assigned.
- UTP + Uridine → UDP + UMP in the cytosol. UTP:uridine 5'-phosphotransferase (EC 2.7.1.48), no gene assigned.
- H+ + Orotidylic acid ⇌ CO2 + UMP in the cytosol. Orotidine-5'-phosphate carboxy-lyase (EC 4.1.1.23), no gene assigned.
- GTP + Uridine → GDP + UMP in the cytosol. GTP:uridine 5'-phosphotransferase (EC 2.7.1.48), no gene assigned.
- ITP + Uridine → IDP + UMP in the cytosol. ITP:uridine 5'-phosphotransferase (EC 2.7.1.48), no gene assigned.
- Phosphate + H+ + Uridine ⇌ Uracil + Ribose 1-phosphate in the cytosol. Uridine:orthophosphate ribosyltransferase (EC 2.4.2.2, 2.4.2.3), no gene assigned.
- Uracil + PRPP → PPi + UMP in the cytosol. UMP:pyrophosphate phosphoribosyltransferase (EC 2.4.2.9), no gene assigned.
- Phosphate + H+ + Deoxyuridine ⇌ Uracil + deoxyribose-1-phosphate in the cytosol. deoxyuridine:orthophosphate 2-deoxy-D-ribosyltransferase (EC 2.4.2.1, 2.4.2.4, 2.4.2.23, 2.4.2.2), no gene assigned.
- dGTP + Uridine → UMP + dGDP in the cytosol. dGTP:uridine 5'-phosphotransferase (EC 2.7.1.48), no gene assigned.
- Uridine + dUTP → UMP + dUDP in the cytosol. dUTP:uridine 5'-phosphotransferase (EC 2.7.1.48), no gene assigned.
- dGTP + Cytidine → CMP + dGDP in the cytosol. dGTP:cytidine 5'-phosphotransferase (EC 2.7.1.48), no gene assigned.
- dUTP + Cytidine → CMP + dUDP in the cytosol. dUTP:cytidine 5'-phosphotransferase (EC 2.7.1.48), no gene assigned.
- ATP + CMP ⇌ ADP + CDP in the cytosol. ATP:CMP phosphotransferase (EC 2.7.4.14), no gene assigned.
- H2O + 2 ATP + L-Glutamine + H2CO3 → 2 ADP + Phosphate + L-Glutamate + H+ + Carbamoylphosphate in the cytosol. Carbon-dioxide:L-glutamine amido-ligase (ADP-forming, (EC 6.3.5.5), no gene assigned.
- L-Aspartate + Carbamoylphosphate → Phosphate + 2 H+ + N-Carbamoyl-L-aspartate in the cytosol. Carbamoyl-phosphate:L-aspartate carbamoyltransferase (EC 2.1.3.2), no gene assigned.
- H2O + S-Dihydroorotate ⇌ H+ + N-Carbamoyl-L-aspartate in the cytosol. (S)-Dihydroorotate amidohydrolase (EC 3.5.2.3), no gene assigned.
- H2O + UppppU → UTP + UMP in the cytosol. P1,P4-Bis(5'-nucleosyl)-tetraphosphate nucleotidohydrolase (EC 3.6.1.17), no gene assigned.
- ATP + NH3 + UTP ⇌ ADP + Phosphate + CTP + 2 H+ in the cytosol. UTP:ammonia ligase(ADP-forming) (EC 6.3.4.2), no gene assigned.
- H2O + ATP + L-Glutamine + UTP → ADP + Phosphate + L-Glutamate + CTP + 2 H+ in the cytosol. UTP:ammonia ligase(ADP-forming) (EC 6.3.4.2), no gene assigned.
- UTP + trdrd → H2O + dUTP + trdox in the cytosol. Ribonucleotide reductase: UTP (EC 1.17.4.2), no gene assigned.
- H2O + dUTP → PPi + dUMP in the cytosol. dUTP nucleotidohydrolase (EC 3.6.1.19, 3.6.1.23), no gene assigned.
- H2O + dUMP → Phosphate + H+ + Deoxyuridine in the cytosol. 5'-nucleotidase (dUMP) (EC 3.1.3.5, 3.1.3.5), no gene assigned.
- ATP + Deoxyuridine → ADP + dUMP in the cytosol. ATP:deoxyuridine 5'-phosphotransferase (EC 2.7.1.21), no gene assigned.
- NADH + H+ + Orotate → NAD + S-Dihydroorotate in the cytosol. (S)-Dihydroorotate:(acceptor) oxidoreductase (EC 1.3.1.14, 1.3.99.11, 1.3.3.2), no gene assigned.
- PRPP + Orotate → PPi + Orotidylic acid in the cytosol. Orotidine-5'-phosphate:pyrophosphate phosphoribosyltransferase (EC 2.4.2.10), no gene assigned.
- ATP + dTMP ⇌ ADP + dTDP in the cytosol. ATP:dTMP phosphotransferase (EC 2.7.4.12, 2.7.4.9), no gene assigned.
- H2O + Hydrouracil → H+ + 3-Ureidopropanoate in the cytosol. 5,6-Dihydrouracil amidohydrolase (EC 3.5.2.2), no gene assigned.
- H2O + H+ + Deoxycytidine → NH3 + Deoxyuridine in the cytosol. Deoxycytidine aminohydrolase (EC 3.5.4.14, 3.5.4.5), no gene assigned.
- H2O + Dihydrothymine → H+ + 3-Ureidoisobutyrate in the cytosol. 5,6-Dihydrothymine amidohydrolase (EC 3.5.2.2), no gene assigned.
- ATP + Pseudouridine → ADP + Pseudouridine 5'-phosphate in the cytosol. ATP:pseudouridine 5'-phosphotransferase (EC 2.7.1.83), no gene assigned.
- H2O + 2',3'-Cyclic UMP → 3'-UMP in the cytosol. 2',3'-Cyclic UMP 3'-nucleotidohydrolase (EC 3.1.4.16), no gene assigned.
- H2O + 3'-UMP → Phosphate + H+ + Uridine in the cytosol. Uridine 3'-monophosphate phosphohydrolase (EC 3.1.3.6), no gene assigned.
- H2O + 2',3'-Cyclic CMP → 3'-CMP in the cytosol. 2',3'-Cyclic CMP 3'-nucleotidohydrolase (EC 3.1.4.16), no gene assigned.
- H2O + 3'-CMP → Phosphate + H+ + Cytidine in the cytosol. Cytidine 3'-phosphate phosphohydrolase (EC 3.1.3.6), no gene assigned.
- NADP + trdrd → NADPH + H+ + trdox in the cytosol. TRDR (EC 1.6.4.5, 1.8.1.9), no gene assigned.

Subsystem: Pyrimidine metabolism